Starch and sucrose metabolism in Weissella confusa
Subsystem of Weissella_confusa_MAG_01__testmultiplegenomes_RAST_fbamodel_SEED_model (TheMEMOLab/SalmonMicrobialGenomeAtlas_SMGA), a genome-scale metabolic model of Weissella confusa. It holds 3 reactions and 4 genes.
The model file names no subsystems; reactions are grouped by the subsystem or pathway that their identifiers have in BiGG, VMH, KEGG or MetaCyc, so a group may be only a fragment of its pathway.

- ATP + Glucose-1-phosphate → PPi + ADPglucose in the cytosol_0. ATP alpha D glucose 1 phosphate adenylyltransferase (EC 2.7.7.27), encoded by Weissella_confusa_MAG_01__testmultiplegenomes.RAST.CDS.893.
- Phosphate + Maltose ⇌ D-Glucose + beta-D-Glucose 1-phosphate in the cytosol_0. Maltose phosphate 1 beta D glucosyltransferase (EC 2.4.1.8), encoded by Weissella_confusa_MAG_01__testmultiplegenomes.RAST.CDS.890 or Weissella_confusa_MAG_01__testmultiplegenomes.RAST.CDS.206.
- H2O + CELB → 2 D-Glucose in the cytosol_0. cellobiose glucohydrolase (EC 3.2.1.21, 3.2.1.74), encoded by Weissella_confusa_MAG_01__testmultiplegenomes.RAST.CDS.131.